One subsystem of SRR9275264.asm1 (Gibbons-Lab/2021_microbiome_course_data), a genome-scale metabolic model of an organism or community that the file does not name: 7 reactions and 4 genes.
The model file names no subsystems; reactions are grouped by the subsystem or pathway that their identifiers have in BiGG, VMH, KEGG or MetaCyc, so a group may be only a fragment of its pathway.

reaction | equation | compartment | EC | gene rule | PMID
CELBt2 | Cellobiose [extracellular space] + H+ [extracellular space] => Cellobiose [cytosol] + H+ [cytosol] | several | - | k141_34_50 | -
GALt2_3 | Beta D-Galactose [extracellular space] + H+ [extracellular space] => Beta D-Galactose [cytosol] + H+ [cytosol] | several | - | k141_34_50 | -
GLCAt2 | Alpha D-glucose [extracellular space] + H+ [extracellular space] => Alpha D-glucose [cytosol] + H+ [cytosol] | several | - | k141_34_50 | -
MALt3r | H+ [extracellular space] + L-Malate [cytosol] => H+ [cytosol] + L-Malate [extracellular space] | several | - | k141_37_120 | -
NAt6 | H+ [extracellular space] + Sodium [extracellular space] => H+ [cytosol] + Sodium [cytosol] | several | - | k141_14_50 | -
D sorbitol transport in via proton symport | H+ [extracellular space] + D-Sorbitol [extracellular space] => H+ [cytosol] + D-Sorbitol [cytosol] | several | - | k141_34_50 | -
XANt3 | Uracil [extracellular space] + Xanthine [extracellular space] => Uracil [cytosol] + Xanthine [cytosol] | several | - | k141_33_54 | -

Subsystem: Secondary transporters